# Biosynthesis of secondary metabolites - Methanococcus maripaludis C7 (part 1 of 2)
KEGG pathway mmz01110
Organism: Methanococcus maripaludis C7 (Prokaryotes > Archaea > Methanobacteriota > Methanococcus)
Projected from a reference pathway through KEGG orthologs, so not all of it need apply to this organism.
Class: Pathway map

## Valine/isoleucine biosynthesis, pyruvate => valine / 2-oxobutanoate => isoleucine (module M00019, complete in this genome)
(1) Pyruvate <=> (S)-2-Acetolactate. (S)-2-Acetolactate + CO2 <=> 2 Pyruvate (R00226, EC 2.2.1.6). Catalysed by acetolactate synthase I/II/III large subunit: MmarC7_1141, MmarC7_1674; acetolactate synthase I/III small subunit: MmarC7_1675.
(2) (S)-2-Acetolactate <=> 3-Hydroxy-3-methyl-2-oxobutanoic acid (R05071, EC 1.1.1.86). Catalysed by ketol-acid reductoisomerase: MmarC7_1680.
(3) 3-Hydroxy-3-methyl-2-oxobutanoic acid <=> (R)-2,3-Dihydroxy-3-methylbutanoate. (R)-2,3-Dihydroxy-3-methylbutanoate + NADP+ <=> 3-Hydroxy-3-methyl-2-oxobutanoic acid + NADPH + H+ (R04440, EC 1.1.1.86). Catalysed by ketol-acid reductoisomerase: MmarC7_1680.
Alternative to steps 2-3: (S)-2-Acetolactate => (R)-2,3-Dihydroxy-3-methylbutanoate. (R)-2,3-Dihydroxy-3-methylbutanoate + NADP+ <=> (S)-2-Acetolactate + NADPH + H+ (R04439, EC 1.1.1.86). Catalysed by ketol-acid reductoisomerase: MmarC7_1680.
(4) (R)-2,3-Dihydroxy-3-methylbutanoate <=> 3-Methyl-2-oxobutanoic acid. (R)-2,3-Dihydroxy-3-methylbutanoate <=> 3-Methyl-2-oxobutanoic acid + H2O (R04441, EC 4.2.1.9). Catalysed by dihydroxy-acid dehydratase: MmarC7_1320.
(5) 3-Methyl-2-oxobutanoic acid <=> L-Valine. L-Valine + 2-Oxoglutarate <=> 3-Methyl-2-oxobutanoic acid + L-Glutamate (R01214, EC 2.6.1.42). Catalysed by branched-chain amino acid aminotransferase: MmarC7_1131.
(6) New starting compound: 2-Oxobutanoate <=> (S)-2-Aceto-2-hydroxybutanoate. Pyruvate + 2-Oxobutanoate <=> (S)-2-Aceto-2-hydroxybutanoate + CO2 (R08648, EC 2.2.1.6). Catalysed by acetolactate synthase I/II/III large subunit: MmarC7_1141, MmarC7_1674; acetolactate synthase I/III small subunit: MmarC7_1675.
(7) (S)-2-Aceto-2-hydroxybutanoate <=> (R)-3-Hydroxy-3-methyl-2-oxopentanoate (R05069, EC 1.1.1.86). Catalysed by ketol-acid reductoisomerase: MmarC7_1680.
(8) (R)-3-Hydroxy-3-methyl-2-oxopentanoate <=> (R)-2,3-Dihydroxy-3-methylpentanoate. (R)-2,3-Dihydroxy-3-methylpentanoate + NADP+ <=> (R)-3-Hydroxy-3-methyl-2-oxopentanoate + NADPH + H+ (R05068, EC 1.1.1.86). Catalysed by ketol-acid reductoisomerase: MmarC7_1680.
(9) (R)-2,3-Dihydroxy-3-methylpentanoate <=> (S)-3-Methyl-2-oxopentanoic acid. (R)-2,3-Dihydroxy-3-methylpentanoate <=> (S)-3-Methyl-2-oxopentanoic acid + H2O (R05070, EC 4.2.1.9). Catalysed by dihydroxy-acid dehydratase: MmarC7_1320.
(10) (S)-3-Methyl-2-oxopentanoic acid <=> L-Isoleucine. L-Isoleucine + 2-Oxoglutarate <=> (S)-3-Methyl-2-oxopentanoic acid + L-Glutamate (R02199, EC 2.6.1.42). Catalysed by branched-chain amino acid aminotransferase: MmarC7_1131.

## Lysine biosynthesis, DAP aminotransferase pathway, aspartate => lysine (module M00527, complete in this genome)
(1) L-Aspartate <=> 4-Phospho-L-aspartate. ATP + L-Aspartate <=> ADP + 4-Phospho-L-aspartate (R00480, EC 2.7.2.4). Catalysed by aspartate kinase: MmarC7_0259.
(2) 4-Phospho-L-aspartate <=> L-Aspartate 4-semialdehyde. L-Aspartate 4-semialdehyde + Orthophosphate + NADP+ <=> 4-Phospho-L-aspartate + NADPH + H+ (R02291, EC 1.2.1.11). Catalysed by aspartate-semialdehyde dehydrogenase: MmarC7_0636.
(3) L-Aspartate 4-semialdehyde <=> (2S,4S)-4-Hydroxy-2,3,4,5-tetrahydrodipicolinate. L-Aspartate 4-semialdehyde + Pyruvate <=> (2S,4S)-4-Hydroxy-2,3,4,5-tetrahydrodipicolinate + H2O (R10147, EC 4.3.3.7). Catalysed by 4-hydroxy-tetrahydrodipicolinate synthase: MmarC7_1597.
(4) (2S,4S)-4-Hydroxy-2,3,4,5-tetrahydrodipicolinate <=> 2,3,4,5-Tetrahydrodipicolinate. 2,3,4,5-Tetrahydrodipicolinate + NAD+ + H2O <=> (2S,4S)-4-Hydroxy-2,3,4,5-tetrahydrodipicolinate + NADH + H+ (R04198, EC 1.17.1.8). Catalysed by 4-hydroxy-tetrahydrodipicolinate reductase: MmarC7_0170. Alternatively: 2,3,4,5-Tetrahydrodipicolinate + NADP+ + H2O <=> (2S,4S)-4-Hydroxy-2,3,4,5-tetrahydrodipicolinate + NADPH + H+ (R04199, EC 1.17.1.8). Catalysed by 4-hydroxy-tetrahydrodipicolinate reductase: MmarC7_0170.
(5) 2,3,4,5-Tetrahydrodipicolinate <=> LL-2,6-Diaminoheptanedioate. LL-2,6-Diaminoheptanedioate + 2-Oxoglutarate <=> 2,3,4,5-Tetrahydrodipicolinate + L-Glutamate + H2O (R07613, EC 2.6.1.83). Catalysed by LL-diaminopimelate aminotransferase: MmarC7_0775.
(6) LL-2,6-Diaminoheptanedioate <=> meso-2,6-Diaminoheptanedioate (R02735, EC 5.1.1.7). Catalysed by diaminopimelate epimerase: MmarC7_0164.
(7) meso-2,6-Diaminoheptanedioate <=> L-Lysine. meso-2,6-Diaminoheptanedioate <=> L-Lysine + CO2 (R00451, EC 4.1.1.20). Catalysed by diaminopimelate decarboxylase: MmarC7_0447.

## C5 isoprenoid biosynthesis, mevalonate pathway, archaea (module M00849, complete in this genome)
(1) Acetyl-CoA <=> Acetoacetyl-CoA. 2 Acetyl-CoA <=> CoA + Acetoacetyl-CoA (R00238, EC 2.3.1.9). Catalysed by acetyl-CoA C-acetyltransferase: MmarC7_0459.
(2) Acetoacetyl-CoA + Acetyl-CoA <=> (S)-3-Hydroxy-3-methylglutaryl-CoA. (S)-3-Hydroxy-3-methylglutaryl-CoA + CoA <=> Acetyl-CoA + H2O + Acetoacetyl-CoA (R01978, EC 2.3.3.10). Catalysed by hydroxymethylglutaryl-CoA synthase: MmarC7_0458.
(3) (S)-3-Hydroxy-3-methylglutaryl-CoA <=> (R)-Mevalonate. (R)-Mevalonate + CoA + 2 NADP+ <=> (S)-3-Hydroxy-3-methylglutaryl-CoA + 2 NADPH + 2 H+ (R02082, EC 1.1.1.34). Catalysed by hydroxymethylglutaryl-CoA reductase (NADPH): MmarC7_1086.
(4) (R)-Mevalonate <=> (R)-5-Phosphomevalonate. ATP + (R)-Mevalonate <=> ADP + (R)-5-Phosphomevalonate (R02245, EC 2.7.1.36). Catalysed by mevalonate kinase: MmarC7_0580.
(5) (R)-5-Phosphomevalonate <=> trans-Anhydromevalonate 5-phosphate. (R)-5-Phosphomevalonate <=> trans-Anhydromevalonate 5-phosphate + H2O (R12894, EC 4.2.1.182). Catalysed by phosphomecalonate degydratase small subunit: MmarC7_0149; phosphomecalonate degydratase large subunit: MmarC7_0935.
(6) trans-Anhydromevalonate 5-phosphate <=> Isopentenyl phosphate. trans-Anhydromevalonate 5-phosphate <=> Isopentenyl phosphate + CO2 (R12895, EC 4.1.1.126). Catalysed by flavin prenyltransferase: MmarC7_0800; anhydromevalonate phosphate decarboxylase: MmarC7_0533.
(7) From the product of step 3: (R)-Mevalonate <=> (R)-Mevalonate 3-phosphate. Reaction R10779. No gene is listed for this step.
(8) (R)-Mevalonate 3-phosphate <=> (R)-Mevalonate 3,5-bisphosphate. Reaction R10780. No gene is listed for this step.
(9) (R)-Mevalonate 3,5-bisphosphate <=> Isopentenyl phosphate. Reaction R10781. No gene is listed for this step.
(10) Isopentenyl phosphate <=> Isopentenyl diphosphate. ATP + Isopentenyl phosphate <=> ADP + Isopentenyl diphosphate (R10093, EC 2.7.4.26). Catalysed by isopentenyl phosphate kinase: MmarC7_0918.
(11) Isopentenyl diphosphate <=> Dimethylallyl diphosphate (R01123, EC 5.3.3.2). Catalysed by isopentenyl-diphosphate Delta-isomerase: MmarC7_1040.

## Tryptophan biosynthesis, chorismate => tryptophan (module M00023, complete in this genome)
(1) Chorismate <=> Anthranilate. Chorismate + Ammonia <=> Anthranilate + Pyruvate + H2O (R00985, EC 4.1.3.27). Catalysed by anthranilate synthase component I: MmarC7_0248; anthranilate synthase component II: MmarC7_0247. Alternatively: Chorismate + L-Glutamine <=> Anthranilate + Pyruvate + L-Glutamate (R00986, EC 4.1.3.27). Catalysed by anthranilate synthase component I: MmarC7_0248; anthranilate synthase component II: MmarC7_0247.
(2) Anthranilate <=> N-(5-Phospho-D-ribosyl)anthranilate. N-(5-Phospho-D-ribosyl)anthranilate + Diphosphate <=> Anthranilate + 5-Phospho-alpha-D-ribose 1-diphosphate (R01073, EC 2.4.2.18). Catalysed by anthranilate phosphoribosyltransferase: MmarC7_0249.
(3) N-(5-Phospho-D-ribosyl)anthranilate <=> 1-(2-Carboxyphenylamino)-1-deoxy-D-ribulose 5-phosphate (R03509, EC 5.3.1.24). Catalysed by phosphoribosylanthranilate isomerase: MmarC7_0246.
(4) 1-(2-Carboxyphenylamino)-1-deoxy-D-ribulose 5-phosphate <=> Indoleglycerol phosphate. 1-(2-Carboxyphenylamino)-1-deoxy-D-ribulose 5-phosphate <=> Indoleglycerol phosphate + CO2 + H2O (R03508, EC 4.1.1.48). Catalysed by indole-3-glycerol phosphate synthase: MmarC7_0250.
(5) Indoleglycerol phosphate <=> L-Tryptophan. L-Serine + Indoleglycerol phosphate <=> L-Tryptophan + D-Glyceraldehyde 3-phosphate + H2O (R02722, EC 4.2.1.20). Catalysed by tryptophan synthase alpha chain: MmarC7_0244; tryptophan synthase beta chain: MmarC7_0245.

## Threonine biosynthesis, aspartate => homoserine => threonine (module M00018, complete in this genome)
(1) L-Aspartate <=> 4-Phospho-L-aspartate. Reaction R00480 (MmarC7_0259), as in step 1 of module M00527.
(2) 4-Phospho-L-aspartate <=> L-Aspartate 4-semialdehyde. Reaction R02291 (MmarC7_0636), as in step 2 of module M00527.
(3) L-Aspartate 4-semialdehyde <=> L-Homoserine. L-Homoserine + NAD+ <=> L-Aspartate 4-semialdehyde + NADH + H+ (R01773, EC 1.1.1.3). Catalysed by homoserine dehydrogenase: MmarC7_0977. Alternatively: L-Homoserine + NADP+ <=> L-Aspartate 4-semialdehyde + NADPH + H+ (R01775, EC 1.1.1.3). Catalysed by homoserine dehydrogenase: MmarC7_0977.
(4) L-Homoserine <=> O-Phospho-L-homoserine. ATP + L-Homoserine <=> ADP + O-Phospho-L-homoserine (R01771, EC 2.7.1.39). Catalysed by homoserine kinase: MmarC7_1298.
(5) O-Phospho-L-homoserine <=> L-Threonine. O-Phospho-L-homoserine + H2O <=> L-Threonine + Orthophosphate (R01466, EC 4.2.3.1). Catalysed by threonine synthase: MmarC7_1134.

## Leucine biosynthesis, 2-oxoisovalerate => 2-oxoisocaproate (module M00432, complete in this genome)
(1) 3-Methyl-2-oxobutanoic acid + Acetyl-CoA <=> alpha-Isopropylmalate. alpha-Isopropylmalate + CoA <=> Acetyl-CoA + 3-Methyl-2-oxobutanoic acid + H2O (R01213, EC 2.3.3.13). Catalysed by 2-isopropylmalate synthase: MmarC7_0316.
(2) alpha-Isopropylmalate <=> (2R,3S)-3-Isopropylmalate. alpha-Isopropylmalate <=> 2-Isopropylmaleate + H2O (R03968, EC 4.2.1.33). Catalysed by 3-isopropylmalate/(R)-2-methylmalate dehydratase large subunit: MmarC7_0399; 3-isopropylmalate/(R)-2-methylmalate dehydratase small subunit: MmarC7_1135. Then: (2R,3S)-3-Isopropylmalate <=> 2-Isopropylmaleate + H2O (R04001, EC 4.2.1.33). Catalysed by 3-isopropylmalate/(R)-2-methylmalate dehydratase large subunit: MmarC7_0399; 3-isopropylmalate/(R)-2-methylmalate dehydratase small subunit: MmarC7_1135.
(3) (2R,3S)-3-Isopropylmalate => 4-Methyl-2-oxopentanoate. (2R,3S)-3-Isopropylmalate + NAD+ <=> (2S)-2-Isopropyl-3-oxosuccinate + NADH + H+ (R04426, EC 1.1.1.85). Catalysed by 3-isopropylmalate dehydrogenase: MmarC7_1558. Then: 4-Methyl-2-oxopentanoate + CO2 <=> (2S)-2-Isopropyl-3-oxosuccinate (R01652). Non-enzymatic.

## C10-C20 isoprenoid biosynthesis, bacteria (module M00364, complete in this genome)
(1) Dimethylallyl diphosphate + Isopentenyl diphosphate <=> Geranyl diphosphate. Dimethylallyl diphosphate + Isopentenyl diphosphate <=> Diphosphate + Geranyl diphosphate (R01658, EC 2.5.1.1). Catalysed by geranylgeranyl diphosphate synthase, type I: MmarC7_1042.
(2) Geranyl diphosphate + Isopentenyl diphosphate <=> trans,trans-Farnesyl diphosphate. Geranyl diphosphate + Isopentenyl diphosphate <=> Diphosphate + trans,trans-Farnesyl diphosphate (R02003, EC 2.5.1.10). Catalysed by geranylgeranyl diphosphate synthase, type I: MmarC7_1042.
(3) trans,trans-Farnesyl diphosphate + Isopentenyl diphosphate <=> Geranylgeranyl diphosphate. trans,trans-Farnesyl diphosphate + Isopentenyl diphosphate <=> Diphosphate + Geranylgeranyl diphosphate (R02061, EC 2.5.1.29). Catalysed by geranylgeranyl diphosphate synthase, type I: MmarC7_1042.

## Histidine biosynthesis, PRPP => histidine (module M00026, partly present)
(1) 5-Phospho-alpha-D-ribose 1-diphosphate <=> 1-(5-Phospho-D-ribosyl)-ATP. 1-(5-Phospho-D-ribosyl)-ATP + Diphosphate <=> ATP + 5-Phospho-alpha-D-ribose 1-diphosphate (R01071, EC 2.4.2.17). Catalysed by ATP phosphoribosyltransferase: MmarC7_0194.
(2) 1-(5-Phospho-D-ribosyl)-ATP <=> Phosphoribosyl-AMP. 1-(5-Phospho-D-ribosyl)-ATP + H2O <=> Phosphoribosyl-AMP + Diphosphate (R04035, EC 3.6.1.31). Catalysed by phosphoribosyl-ATP pyrophosphohydrolase: MmarC7_1048.
(3) Phosphoribosyl-AMP <=> 5-(5-Phospho-D-ribosylaminoformimino)-1-(5-phosphoribosyl)-imidazole-4-carboxamide. Phosphoribosyl-AMP + H2O <=> 5-(5-Phospho-D-ribosylaminoformimino)-1-(5-phosphoribosyl)-imidazole-4-carboxamide (R04037, EC 3.5.4.19). Catalysed by phosphoribosyl-AMP cyclohydrolase: MmarC7_1283.
(4) 5-(5-Phospho-D-ribosylaminoformimino)-1-(5-phosphoribosyl)-imidazole-4-carboxamide <=> N-(5'-Phospho-D-1'-ribulosylformimino)-5-amino-1-(5''-phospho-D-ribosyl)-4-imidazolecarboxamide (R04640, EC 5.3.1.16). Catalysed by phosphoribosylformimino-5-aminoimidazole carboxamide ribotide isomerase: MmarC7_0965, MmarC7_1415.
(5) N-(5'-Phospho-D-1'-ribulosylformimino)-5-amino-1-(5''-phospho-D-ribosyl)-4-imidazolecarboxamide <=> D-erythro-1-(Imidazol-4-yl)glycerol 3-phosphate. N-(5'-Phospho-D-1'-ribulosylformimino)-5-amino-1-(5''-phospho-D-ribosyl)-4-imidazolecarboxamide + L-Glutamine <=> D-erythro-1-(Imidazol-4-yl)glycerol 3-phosphate + 1-(5'-Phosphoribosyl)-5-amino-4-imidazolecarboxamide + L-Glutamate (R04558, EC 4.3.2.10). Catalysed by imidazole glycerol-phosphate synthase subunit HisF: MmarC7_0997; imidazole glycerol-phosphate synthase subunit HisH: MmarC7_1259.
(6) D-erythro-1-(Imidazol-4-yl)glycerol 3-phosphate <=> 3-(Imidazol-4-yl)-2-oxopropyl phosphate. D-erythro-1-(Imidazol-4-yl)glycerol 3-phosphate <=> 3-(Imidazol-4-yl)-2-oxopropyl phosphate + H2O (R03457, EC 4.2.1.19). Catalysed by imidazoleglycerol-phosphate dehydratase: MmarC7_1567.
(7) 3-(Imidazol-4-yl)-2-oxopropyl phosphate <=> L-Histidinol phosphate. L-Histidinol phosphate + 2-Oxoglutarate <=> 3-(Imidazol-4-yl)-2-oxopropyl phosphate + L-Glutamate (R03243, EC 2.6.1.9). Catalysed by histidinol-phosphate aminotransferase: MmarC7_0463.
(8) L-Histidinol phosphate <=> L-Histidinol. Reaction R03013. No gene is listed for this step.
(9) L-Histidinol <=> L-Histidinal. L-Histidinol + NAD+ <=> L-Histidinal + NADH + H+ (R03012, EC 1.1.1.23). Catalysed by histidinol dehydrogenase: MmarC7_0213.
(10) L-Histidinal <=> L-Histidine. L-Histidinal + H2O + NAD+ <=> L-Histidine + NADH + H+ (R01163, EC 1.1.1.23). Catalysed by histidinol dehydrogenase: MmarC7_0213.

## Heme biosynthesis, plants and bacteria, glutamate => heme (module M00121, partly present)
(1) L-Glutamate <=> L-Glutamyl-tRNA(Glu). tRNA(Glu) + L-Glutamate + ATP <=> L-Glutamyl-tRNA(Glu) + Diphosphate + AMP (R05578, EC 6.1.1.17). Catalysed by glutamyl-tRNA synthetase: MmarC7_0253.
(2) L-Glutamyl-tRNA(Glu) <=> (S)-4-Amino-5-oxopentanoate. L-Glutamyl-tRNA(Glu) + NADPH + H+ <=> (S)-4-Amino-5-oxopentanoate + tRNA(Glu) + NADP+ (R04109, EC 1.2.1.70). Catalysed by glutamyl-tRNA reductase: MmarC7_1087.
(3) (S)-4-Amino-5-oxopentanoate <=> 5-Aminolevulinate. 5-Aminolevulinate <=> (S)-4-Amino-5-oxopentanoate (R02272, EC 5.4.3.8). Catalysed by glutamate-1-semialdehyde 2,1-aminomutase: MmarC7_1224.
(4) 5-Aminolevulinate <=> Porphobilinogen. 2 5-Aminolevulinate <=> Porphobilinogen + 2 H2O (R00036, EC 4.2.1.24). Catalysed by porphobilinogen synthase: MmarC7_0504.
(5) Porphobilinogen <=> Hydroxymethylbilane. 4 Porphobilinogen + H2O <=> Hydroxymethylbilane + 4 Ammonia (R00084, EC 2.5.1.61). Catalysed by hydroxymethylbilane synthase: MmarC7_0120.
(6) Hydroxymethylbilane <=> Uroporphyrinogen III. Hydroxymethylbilane <=> Uroporphyrinogen III + H2O (R03165, EC 4.2.1.75). Catalysed by uroporphyrinogen-III synthase: MmarC7_1392.
(7) Uroporphyrinogen III <=> Coproporphyrinogen III. Uroporphyrinogen III <=> Coproporphyrinogen III + 4 CO2 (R03197, EC 4.1.1.37). Catalysed by uroporphyrinogen decarboxylase: MmarC7_0076.
(8) Coproporphyrinogen III <=> Protoporphyrinogen IX. Reaction R03220 or R06895. No gene is listed for this step.
(9) Protoporphyrinogen IX => Protoporphyrin. Reaction R03222 or R09489 or R12605. No gene is listed for this step.
(10) Protoporphyrin <=> Heme. Reaction R00310. No gene is listed for this step.

## Siroheme biosynthesis, glutamyl-tRNA => siroheme (module M00846, partly present)
(1) L-Glutamyl-tRNA(Glu) <=> (S)-4-Amino-5-oxopentanoate. Reaction R04109 (MmarC7_1087), as in step 2 of module M00121.
(2) (S)-4-Amino-5-oxopentanoate <=> 5-Aminolevulinate. Reaction R02272 (MmarC7_1224), as in step 3 of module M00121.
(3) 5-Aminolevulinate <=> Porphobilinogen. Reaction R00036 (MmarC7_0504), as in step 4 of module M00121.
(4) Porphobilinogen <=> Hydroxymethylbilane. Reaction R00084 (MmarC7_0120), as in step 5 of module M00121.
(5) Hydroxymethylbilane <=> Uroporphyrinogen III. Reaction R03165 (MmarC7_1392), as in step 6 of module M00121.
(6) Uroporphyrinogen III <=> Precorrin 2. 2 S-Adenosyl-L-methionine + Uroporphyrinogen III <=> 2 S-Adenosyl-L-homocysteine + Precorrin 2 (R03194, EC 2.1.1.107). Catalysed by uroporphyrin-III C-methyltransferase: MmarC7_0211.
(7) Precorrin 2 <=> Sirohydrochlorin. Precorrin 2 + NAD+ <=> Sirohydrochlorin + NADH + H+ (R03947, EC 1.3.1.76). Catalysed by precorrin-2 dehydrogenase: MmarC7_1088.
(8) Sirohydrochlorin <=> Siroheme. Reaction R02864. No gene is listed for this step.

## Shikimate pathway, phosphoenolpyruvate + erythrose-4P => chorismate (module M00022, partly present)
(1) Phosphoenolpyruvate + D-Erythrose 4-phosphate <=> 2-Dehydro-3-deoxy-D-arabino-heptonate 7-phosphate. Reaction R01826. No gene is listed for this step.
(2) 2-Dehydro-3-deoxy-D-arabino-heptonate 7-phosphate <=> 3-Dehydroquinate. Reaction R03083. No gene is listed for this step.
(3) 3-Dehydroquinate <=> 3-Dehydroshikimate. 3-Dehydroquinate <=> 3-Dehydroshikimate + H2O (R03084, EC 4.2.1.10). Catalysed by 3-dehydroquinate dehydratase I: MmarC7_0639.
(4) 3-Dehydroshikimate <=> Shikimate. Shikimate + NADP+ <=> 3-Dehydroshikimate + NADPH + H+ (R02413, EC 1.1.1.25). Catalysed by shikimate dehydrogenase: MmarC7_0183.
(5) Shikimate <=> Shikimate 3-phosphate. ATP + Shikimate <=> ADP + Shikimate 3-phosphate (R02412, EC 2.7.1.71). Catalysed by shikimate kinase: MmarC7_1322.
(6) Shikimate 3-phosphate <=> 5-O-(1-Carboxyvinyl)-3-phosphoshikimate. Phosphoenolpyruvate + Shikimate 3-phosphate <=> Orthophosphate + 5-O-(1-Carboxyvinyl)-3-phosphoshikimate (R03460, EC 2.5.1.19). Catalysed by 3-phosphoshikimate 1-carboxyvinyltransferase: MmarC7_0452.
(7) 5-O-(1-Carboxyvinyl)-3-phosphoshikimate <=> Chorismate. 5-O-(1-Carboxyvinyl)-3-phosphoshikimate <=> Chorismate + Orthophosphate (R01714, EC 4.2.3.5). Catalysed by chorismate synthase: MmarC7_0578.

## Ornithine-ammonia cycle (module M00978, partly present)
(1) Ammonia <=> L-Glutamine. ATP + L-Glutamate + Ammonia <=> ADP + Orthophosphate + L-Glutamine (R00253, EC 6.3.1.2). Catalysed by glutamine synthetase: MmarC7_0453.
(2) L-Glutamine <=> Carbamoyl phosphate. 2 ATP + L-Glutamine + HCO3- + H2O <=> 2 ADP + Orthophosphate + L-Glutamate + Carbamoyl phosphate (R00575, EC 6.3.5.5). Catalysed by carbamoyl-phosphate synthase large subunit: MmarC7_0255; carbamoyl-phosphate synthase small subunit: MmarC7_0836.
(3) Carbamoyl phosphate <=> L-Citrulline. Carbamoyl phosphate + L-Ornithine <=> Orthophosphate + L-Citrulline (R01398, EC 2.1.3.3). Catalysed by ornithine carbamoyltransferase: MmarC7_1572.
(4) L-Citrulline <=> N-(L-Arginino)succinate. ATP + L-Citrulline + L-Aspartate <=> AMP + Diphosphate + N-(L-Arginino)succinate (R01954, EC 6.3.4.5). Catalysed by argininosuccinate synthase: MmarC7_1072.
(5) N-(L-Arginino)succinate <=> L-Arginine. N-(L-Arginino)succinate <=> Fumarate + L-Arginine (R01086, EC 4.3.2.1). Catalysed by argininosuccinate lyase: MmarC7_1010.
(6) L-Arginine <=> CO2 + Ammonia. Reaction R13308. No gene is listed for this step.

## Phenylalanine biosynthesis, chorismate => phenylpyruvate => phenylalanine (module M00024, partly present)
(1) Chorismate <=> Prephenate (R01715, EC 5.4.99.5). Catalysed by chorismate mutase: MmarC7_1599.
(2) Prephenate <=> Phenylpyruvate. Prephenate <=> Phenylpyruvate + H2O + CO2 (R01373, EC 4.2.1.51). Catalysed by prephenate dehydratase: MmarC7_0776.
(3) Phenylpyruvate <=> L-Phenylalanine. L-Phenylalanine + 2-Oxoglutarate <=> Phenylpyruvate + L-Glutamate (R00694, EC 2.6.1.1, 2.6.1.9). Catalysed by aspartate aminotransferase: MmarC7_0325; histidinol-phosphate aminotransferase: MmarC7_0463.

## Further reactions
Glyoxylate + L-Glutamate <=> 2-Oxoglutarate + Glycine. Glycine + 2-Oxoglutarate <=> Glyoxylate + L-Glutamate (R00372, EC 2.6.1.-). Catalysed by 2-aminoadipate transaminase: MmarC7_1095.
Hydroxypyruvate <=> D-Glycerate. D-Glycerate + NAD+ <=> Hydroxypyruvate + NADH + H+ (R01388, EC 1.1.1.29). Catalysed by glycerate dehydrogenase: MmarC7_0118.
Glycine <=> Ammonia. Glycine + Tetrahydrofolate + NAD+ <=> 5,10-Methylenetetrahydrofolate + Ammonia + CO2 + NADH + H+ (R01221, EC 1.4.1.27). Catalysed by dihydrolipoyl dehydrogenase: MmarC7_0577.
D-Ribulose 5-phosphate <=> L-3,4-Dihydroxybutan-2-one 4-phosphate. D-Ribulose 5-phosphate <=> L-3,4-Dihydroxybutan-2-one 4-phosphate + Formate (R07281, EC 4.1.99.12). Catalysed by 3,4-dihydroxy 2-butanone 4-phosphate synthase: MmarC7_1182.
5-Amino-6-(1-D-ribitylamino)uracil + L-3,4-Dihydroxybutan-2-one 4-phosphate <=> 6,7-Dimethyl-8-(D-ribityl)lumazine. 5-Amino-6-(1-D-ribitylamino)uracil + L-3,4-Dihydroxybutan-2-one 4-phosphate <=> 6,7-Dimethyl-8-(D-ribityl)lumazine + 2 H2O + Orthophosphate (R04457, EC 2.5.1.78). Catalysed by 6,7-dimethyl-8-ribityllumazine synthase: MmarC7_1047.
6,7-Dimethyl-8-(D-ribityl)lumazine <=> Riboflavin. 2 6,7-Dimethyl-8-(D-ribityl)lumazine <=> Riboflavin + 5-Amino-6-(1-D-ribitylamino)uracil (R00066, EC 2.5.1.9). Catalysed by riboflavin synthase: MmarC7_1180.
FMN <=> FAD. ATP + FMN <=> Diphosphate + FAD (R00161, EC 2.7.7.2). Catalysed by FAD synthetase: MmarC7_0190.
4-Hydroxy-3-polyprenylbenzoate <=> 2-Polyprenylphenol. 2-Polyprenylphenol + CO2 <=> 4-Hydroxy-3-polyprenylbenzoate (R04985, EC 4.1.1.98). Catalysed by flavin prenyltransferase: MmarC7_0800.
D-Fructose 6-phosphate <=> D-Mannose 6-phosphate. D-Mannose 6-phosphate <=> D-Fructose 6-phosphate (R00772, EC 5.3.1.8). Catalysed by mannose-1-phosphate guanylyltransferase / mannose-6-phosphate isomerase: MmarC7_0332.
D-Mannose 6-phosphate <=> D-Mannose 1-phosphate (R01818, EC 5.4.2.8). Catalysed by phosphomannomutase: MmarC7_0617.
D-Mannose 1-phosphate <=> GDP-mannose. GTP + D-Mannose 1-phosphate <=> Diphosphate + GDP-mannose (R00885, EC 2.7.7.13). Catalysed by mannose-1-phosphate guanylyltransferase / mannose-6-phosphate isomerase: MmarC7_0332.
Indoleglycerol phosphate <=> Indole. Indoleglycerol phosphate <=> Indole + D-Glyceraldehyde 3-phosphate (R02340, EC 4.2.1.20). Catalysed by tryptophan synthase alpha chain: MmarC7_0244; tryptophan synthase beta chain: MmarC7_0245.
L-Methionine <=> S-Adenosyl-L-methionine. Orthophosphate + Diphosphate + S-Adenosyl-L-methionine <=> ATP + L-Methionine + H2O (R00177, EC 2.5.1.6). Catalysed by S-adenosylmethionine synthetase: MmarC7_0913.
(S)-Malate <=> Oxaloacetate. (S)-Malate + NAD+ <=> Oxaloacetate + NADH + H+ (R00342, EC 1.1.1.37). Catalysed by malate dehydrogenase: MmarC7_1669.
ADP-glucose <=> Amylose. ADP-glucose + Amylose <=> ADP + Amylose (R02421, EC 2.4.1.21). Catalysed by starch synthase: MmarC7_0539.
2-Dehydropantoate <=> (R)-Pantoate. (R)-Pantoate + NADP+ <=> 2-Dehydropantoate + NADPH + H+ (R02472, EC 1.1.1.169). Catalysed by 2-dehydropantoate 2-reductase: MmarC7_1698.
L-Aspartate <=> beta-Alanine. L-Aspartate <=> beta-Alanine + CO2 (R00489, EC 4.1.1.11). Catalysed by tyrosine decarboxylase / aspartate 1-decarboxylase: MmarC7_1130.
D-Glucose 1-phosphate <=> dTDP-glucose. dTTP + D-Glucose 1-phosphate <=> Diphosphate + dTDP-glucose (R02328, EC 2.7.7.24). Catalysed by UDP-N-acetylglucosamine diphosphorylase / glucose-1-phosphate thymidylyltransferase / UDP-N-acetylgalactosamine diphosphorylase / glucosamine-1-phosphate N-acetyltransferase / galactosamine-1-phosphate N-acetyltransferase: MmarC7_0329.
L-Arogenate <=> L-Phenylalanine. L-Arogenate <=> L-Phenylalanine + H2O + CO2 (R00691, EC 4.2.1.51). Catalysed by prephenate dehydratase: MmarC7_0776.
Acetate <=> Acetyl-CoA. ATP + Acetate + CoA <=> AMP + Diphosphate + Acetyl-CoA (R00235, EC 6.2.1.1). Catalysed by acetyl-CoA synthetase: MmarC7_0520, MmarC7_1148.
L-Aspartate <=> Oxaloacetate. L-Aspartate + 2-Oxoglutarate <=> Oxaloacetate + L-Glutamate (R00355, EC 2.6.1.1). Catalysed by aspartate aminotransferase: MmarC7_0325.
